# Cardiolipin Biosynthesis CL(20:5(5Z,8Z,11Z,14Z,17Z)/16:0/22:5(4Z,7Z,10Z,13Z,16Z)/22:5(7Z,10Z,13Z,16Z,19Z)) (SMP0233796)

Organism: Homo sapiens
Category: Metabolite Pathway / Metabolic

## Description
Cardiolipin (CL) is an important component of the inner mitochondrial membrane where it constitutes about 20% of the total lipid composition. It is essential for the optimal function of numerous enzymes that are involved in mitochondrial energy metabolism (Wikipedia). Cardiolipin biosynthesis occurs mainly in the mitochondria, but there also exists an alternative synthesis route for CDP-diacylglycerol that takes place in the endoplasmic reticulum. This second route may supplement this pathway. All membrane-localized enzymes are coloured dark green in the image. First, dihydroxyacetone phosphate (or glycerone phosphate) from glycolysis is used by the cytosolic enzyme glycerol-3-phosphate dehydrogenase [NAD(+)] to synthesize sn-glycerol 3-phosphate. Second, the mitochondrial outer membrane enzyme glycerol-3-phosphate acyltransferase esterifies an acyl-group to the sn-1 position of sn-glycerol 3-phosphate to form 1-acyl-sn-glycerol 3-phosphate (lysophosphatidic acid or LPA). Third, the enzyme 1-acyl-sn-glycerol-3-phosphate acyltransferase converts LPA into phosphatidic acid (PA or 1,2-diacyl-sn-glycerol 3-phosphate) by esterifying an acyl-group to the sn-2 position of the glycerol backbone. PA is then transferred to the inner mitochondrial membrane to continue cardiolipin synthesis. Fourth, magnesium-dependent phosphatidate cytidylyltransferase catalyzes the conversion of PA into CDP-diacylglycerol. Fifth, CDP-diacylglycerol--glycerol-3-phosphate 3-phosphatidyltransferase synthesizes phosphatidylglycerophosphate (PGP). Sixth, phosphatidylglycerophosphatase and protein-tyrosine phosphatase dephosphorylates PGP to form phosphatidylglycerol (PG). Last, cardiolipin synthase catalyzes the synthesis of cardiolipin by transferring a phosphatidyl group from a second CDP-diacylglycerol to PG. It requires a divalent metal cation cofactor.

## Reactions among these elements
1. Dihydroxyacetone phosphate + NADH => Glycerol 3-phosphate + NAD; catalysed by Glycerol-3-phosphate dehydrogenase [NAD(+)], cytoplasmic (GPD1)
2. Eicosapentaenoyl-CoA + Glycerol 3-phosphate => Coenzyme A + LysoPA(20:5(5Z,8Z,11Z,14Z,17Z)/0:0); catalysed by Glycerol-3-phosphate acyltransferase (GPAM)

## Proteins
Glycerol-3-phosphate dehydrogenase [NAD(+)], cytoplasmic (GPD1, P21695); 1-Acyl-sn-glycerol-3-phosphate acyltransferase epsilon (AGPAT5, Q9NUQ2); Phosphatidate cytidylyltransferase 2 (CDS2, O95674); CDP-diacylglycerol--glycerol-3-phosphate 3-phosphatidyltransferase, mitochondrial (PGS1, Q32NB8); Phosphatidylglycerophosphatase and protein-tyrosine phosphatase 1 (PTPMT1, Q8WUK0); Cardiolipin synthase (CRLS1, Q9UJA2); Glycerol-3-phosphate acyltransferase

## Genes in the diagram
GPAM

## Metabolites
CDP-DG(22:5(4Z,7Z,10Z,13Z,16Z)/22:5(7Z,10Z,13Z,16Z,19Z)); Coenzyme A; Cytidine monophosphate; Cytidine triphosphate; Dihydroxyacetone phosphate; Eicosapentaenoyl-CoA; Glycerol 3-phosphate; Hydrogen Ion; LysoPA(20:5(5Z,8Z,11Z,14Z,17Z)/0:0); NAD; NADH; PA(20:5(5Z,8Z,11Z,14Z,17Z)/16:0); PG(16:0/16:0); Phosphate; Pyrophosphate; Water

## References
PMID 16678169, PMID 21173190, PMID 22409430, PMID 18238778, PMID 24549054, PMID 7772607, PMID 14702039, PMID 17974005